One subsystem of model_synecho (BioSystemsUM/biomeneco), a genome-scale metabolic model of an organism or community that the file does not name: 13 reactions and 28 genes.

reaction | equation | compartment | EC | gene rule | PMID
ATP + Ammonia + HCO3- => H2O + ADP + H+ + Carbamoyl phosphate | Ammonia + ATP + HCO3- => ADP + H2O + Carbamoyl phosphate + H+ | cytoplasmic | 2.7.2.2 | WP_010874333.1 | -
Carbamoyl phosphate + L-Ornithine => Orthophosphate + L-Citrulline | L-Ornithine + Carbamoyl phosphate => L-Citrulline + Orthophosphate + H+ | cytoplasmic | 2.1.3.3 | WP_010874071.1 | -
ATP + L-Citrulline + L-Aspartate => AMP + Diphosphate + N-(L-Arginino)succinate | L-Aspartate + L-Citrulline + ATP => Diphosphate + N-(L-Arginino)succinate + AMP + H+ | cytoplasmic | 6.3.4.5 | WP_010874321.1 | -
N-(L-Arginino)succinate <=> Fumarate + L-Arginine | N-(L-Arginino)succinate <=> Fumarate + L-Arginine | cytoplasmic | 4.3.2.1 | WP_010871913.1 | -
H2O + Urea + 2 H+ => CO2 + 2 Ammonia | H2O + 2 H+ + Urea => 2 Ammonia + CO2 | cytoplasmic | 3.5.1.5 | WP_010872479.1 or WP_010871711.1 or WP_010873106.1 | -
ATP + N-Acetyl-L-glutamate <=> ADP + N-Acetyl-L-glutamate 5-phosphate | N-Acetyl-L-glutamate + ATP <=> ADP + N-Acetyl-L-glutamate 5-phosphate | cytoplasmic | 2.7.2.8 | WP_010871986.1 | -
N-Acetyl-L-glutamate 5-semialdehyde + Orthophosphate + NADP+ <=> N-Acetyl-L-glutamate 5-phosphate + NADPH + H+ | NADP+ + N-Acetyl-L-glutamate 5-semialdehyde + Orthophosphate <=> NADPH + N-Acetyl-L-glutamate 5-phosphate + H+ | cytoplasmic | 1.2.1.38 | WP_010873785.1 | -
N-Acetylornithine + 2-Oxoglutarate <=> N-Acetyl-L-glutamate 5-semialdehyde + L-Glutamate | N-Acetylornithine + 2-Oxoglutarate <=> N-Acetyl-L-glutamate 5-semialdehyde + L-Glutamate | cytoplasmic | 2.6.1.11 | WP_010871788.1 | -
ATP + L-Glutamate + Ammonia => ADP + Orthophosphate + L-Glutamine | Ammonia + ATP + L-Glutamate => L-Glutamine + ADP + Orthophosphate + H+ | cytoplasmic | 6.3.1.2 | WP_010871683.1 or WP_010873133.1 | -
L-Glutamine + H2O => L-Glutamate + Ammonia | L-Glutamine + H2O => Ammonia + L-Glutamate | cytoplasmic | 6.3.5.2, 6.3.5.5, 6.3.5.4, 4.3.3.6, 3.5.1.38, 1.4.1.13, 2.6.1.123, 3.5.1.2, 6.3.4.2, 4.3.2.10, 1.4.1.14, 1.4.7.1, 6.3.5.13, 2.6.1.85 | WP_010873630.1 or WP_010871646.1 or WP_010873786.1 or WP_010873786.1 or WP_010871540.1 or WP_010872412.1 or WP_010874175.1 or WP_010873018.1 or WP_010872412.1 or WP_010874177.1 or WP_010873827.1 or WP_010873437.1 or WP_010872921.1 or WP_010872815.1 or WP_010872594.1 or WP_010871407.1 | -
L-Glutamate + NADP+ + H2O <=> 2-Oxoglutarate + Ammonia + NADPH + H+ | NADP+ + L-Glutamate + H2O <=> NADPH + Ammonia + 2-Oxoglutarate + H+ | cytoplasmic | 1.4.1.4, 1.4.1.13, 1.4.1.3 | WP_010873980.1 | -
L-Aspartate + 2-Oxoglutarate <=> Oxaloacetate + L-Glutamate | L-Aspartate + 2-Oxoglutarate <=> Oxaloacetate + L-Glutamate | cytoplasmic | 2.6.1.1 | WP_010873487.1 | -
L-Glutamate + NAD+ + H2O <=> 2-Oxoglutarate + Ammonia + NADH + H+ | NAD+ + L-Glutamate + H2O <=> Ammonia + NADH + 2-Oxoglutarate + H+ | cytoplasmic | 1.4.1.2, 1.4.1.3, 1.4.1.14 | WP_010873980.1 or WP_010871407.1 | -

Subsystem: Arginine biosynthesis